Thiamine metabolism in Hominimerdicola alba 7 = DSM 20455
Subsystem of KBase model GCF_000179635.2, a genome-scale metabolic model of Hominimerdicola alba 7 = DSM 20455. It holds 6 reactions and 5 genes.
The model file names no subsystems; reactions are grouped by the subsystem or pathway that their identifiers have in BiGG, VMH, KEGG or MetaCyc, so a group may be only a fragment of its pathway.

1. ATP:4-amino-5-hydroxymethyl-2-methylpyrimidine 5-phosphotransferase, EC 2.7.1.49
   ATP + Toxopyrimidine <-> ADP + H+ + 4-Amino-5-phosphomethyl-2-methylpyrimidine  (cytosol)
   Genes: RUMAL_RS10950

2. ATP:4-amino-2-methyl-5-phosphomethylpyrimidine phosphotransferase, EC 2.7.4.7
   ATP + H+ + 4-Amino-5-phosphomethyl-2-methylpyrimidine <-> ADP + 4-Amino-2-methyl-5-diphosphomethylpyrimidine  (cytosol)
   Genes: RUMAL_RS10950

3. 2-methyl-4-amino-5-hydroxymethylpyrimidine-diphosphate:4-methyl-5-(2-phosphoethyl)-thiazole 2-methyl-4-aminopyridine-5-methenyltransferase, EC 2.5.1.3
   4-Methyl-5--2-phosphoethyl-thiazole + 4-Amino-2-methyl-5-diphosphomethylpyrimidine <-> PPi + Thiamine phosphate  (cytosol)
   Genes: RUMAL_RS10945

4. ATP:thiamin-phosphate phosphotransferase, EC 2.7.4.16
   ATP + H+ + Thiamine phosphate -> ADP + TPP  (cytosol)

5. ATP:thiamine diphosphotransferase, EC 2.7.6.2
   ATP + Thiamin <-> AMP + TPP + H+  (cytosol)
   Genes: RUMAL_RS09235

6. 1-Deoxy-D-xylulose-5-phosphate pyruvate-lyase (carboxylating), EC 2.2.1.7
   Pyruvate + H+ + Glyceraldehyde3-phosphate -> CO2 + 1-deoxy-D-xylulose5-phosphate  (cytosol)
   Genes: RUMAL_RS09960 and RUMAL_RS04625

Genes: RUMAL_RS10945, RUMAL_RS10950, RUMAL_RS09235, RUMAL_RS09960, RUMAL_RS04625